Phosphatidylethanolamine Biosynthesis PE(18:1(9Z)/18:2(9Z,12Z)) (SMP0071468, PW072484)

Organism: Mus musculus
Category: Metabolite Pathway / Metabolic
Propagated by homology from PW016138

Summary:
Phosphatidylethanolamines (PE) are a class of phospholipids that incorporate a phosphoric acid headgroup into a diacylglycerol backbone. They are the second most abundant phospholipid in eukaryotic cell membranes, and contrary to phosphatidylcholine, it is concentrated with phosphatidylserine in the cell membrane's inner leaflet. In the visualization, all enzymes that are dark green in colour are membrane-localized. The first pathway synthesizes phosphatidylethanolamine from ethanolamine via the Kennedy pathway. First, the cytosol-localized enzyme choline/ethanolamine kinase catalyzes the conversion of choline into phosphocholine. Second, choline-phosphate cytidylyltransferase, localized to the endoplasmic reticulum membrane, catalyzes the conversion of phosphocholine to CDP-choline. Last, choline/ethanolaminephosphotransferase catalyzes phosphatidylcholine biosynthesis from CDP-choline. It requires either magnesium or manganese ions as cofactors. Phosphatidylethanolamine is also synthesized from phosphatidylserine at the mitochondrial inner membrane by phosphatidylserine decarboxylase. Phosphatidylserine, itself, is synthesized using a base-exchange reaction with phosphatidylcholine. This reaction is catalyzed by phosphatidylserine synthase which is located in the endoplasmic reticulum membrane.

Steps:
1. PC(18:1(9Z)/18:2(9Z,12Z)) + L-Serine => Choline + PS(18:1(9Z)/18:2(9Z,12Z)); catalyst: Phosphatidylserine synthase 1 (Ptdss1); EC 2.7.8.-
2. Transport: PS(18:1(9Z)/18:2(9Z,12Z)) [Endoplasmic Reticulum Membrane] => PS(18:1(9Z)/18:2(9Z,12Z)) [Mitochondrial Inner Membrane]
3. PS(18:1(9Z)/18:2(9Z,12Z)) => Carbon dioxide + PE(18:1(9Z)/18:2(9Z,12Z)); catalyst: Phosphatidylserine decarboxylase proenzyme, mitochondrial (Pisd)
4. Transport: PE(18:1(9Z)/18:2(9Z,12Z)) [Endoplasmic Reticulum Membrane] => PE(18:1(9Z)/18:2(9Z,12Z)) [Mitochondrial Inner Membrane]
5. Ethanolamine + Adenosine triphosphate => Adenosine diphosphate + Hydrogen Ion + O-Phosphoethanolamine; catalyst: Choline kinase alpha (Chka); EC 2.7.1.82
6. Cytidine triphosphate + O-Phosphoethanolamine => CDP-Ethanolamine + Pyrophosphate; catalyst: Ethanolamine-phosphate cytidylyltransferase (Pcyt2); EC 2.7.7.14
7. CDP-Ethanolamine + DG(18:1(9Z)/18:2(9Z,12Z)/0:0) => Cytidine monophosphate + PE(18:1(9Z)/18:2(9Z,12Z)); catalyst: Choline/ethanolaminephosphotransferase 1 (Cept1)

Linked pathways:
Phosphatidylcholine Biosynthesis via PC(18:1(9Z)/18:2(9Z,12Z))

Proteins:
Phosphatidylserine synthase 1 (Ptdss1, Q99LH2); Ethanolamine-phosphate cytidylyltransferase (Pcyt2, Q922E4); Choline kinase alpha (Chka, O54804); Choline/ethanolaminephosphotransferase 1 (Cept1, Q8BGS7); Phosphatidylserine decarboxylase proenzyme, mitochondrial (Pisd, Q8BSF4)

Metabolites:
Adenosine diphosphate; Adenosine triphosphate; CDP-Ethanolamine; Carbon dioxide; Choline; Cytidine monophosphate; Cytidine triphosphate; DG(18:1(9Z)/18:2(9Z,12Z)/0:0); Ethanolamine; Hydrogen Ion; L-Serine; O-Phosphoethanolamine; PC(18:1(9Z)/18:2(9Z,12Z)); PE(18:1(9Z)/18:2(9Z,12Z)); PS(18:1(9Z)/18:2(9Z,12Z)); Pyrophosphate

References:
PMID 19468303, PMID 15489334, PMID 15161093, PMID 21183079, PMID 10432300, PMID 16141072, PMID 6862014